Path2Models BMID000000141349: Carbon fixation pathways in prokaryotes
Organism: Clostridium acetobutylicum DSM 1731
24 reactions and 48 genes.
The model assigns no subsystems; reactions are grouped by the KEGG pathway of their KEGG reaction, so a group may be only a fragment of its pathway. Arrows are two-way because the pipeline did not curate directions.

- H2O + fumarate(2-) <-> (S)-malate in the intracellular. (S)-malate hydro-lyase (fumarate-forming) (EC 4.2.1.2), encoded by SMB_RS15810 or SMB_RS15815 or MetaCyc_GIVN_3196_MONOMER or MetaCyc_GIVN_3197_MONOMER.
- H(+) + NADH(2-) + oxaloacetate <-> NAD(+) + (S)-malate in the intracellular. (S)-malate:NAD+ oxidoreductase (EC 1.1.1.299, 1.1.1.37, 1.1.1.38), no gene assigned.
- H(+) + NADH(2-) + acetoacetyl-CoA(4-) <-> (S)-3-hydroxybutanoyl-CoA(4-) + NAD(+) in the intracellular. (S)-3-Hydroxybutanoyl-CoA:NAD+ oxidoreductase (EC 1.1.1.157, 1.1.1.211, 1.1.1.35), encoded by SMB_RS10315 or SMB_RS13900.
- H2O + crotonoyl-CoA(4-) <-> (S)-3-hydroxybutanoyl-CoA(4-) in the intracellular. (S)-3-Hydroxybutanoyl-CoA hydro-lyase (EC 4.2.1.-, 4.2.1.116, 4.2.1.17, 4.2.1.55), encoded by SMB_RS13920 or MetaCyc_GIVN_610_MONOMER or MetaCyc_GIVN_2085_MONOMER or MetaCyc_GIVN_2089_MONOMER or MetaCyc_GIVN_2813_MONOMER.
- H(+) + NADH(2-) + (6R)-5,10-methylenetetrahydrofolate <-> 5-methyltetrahydrofolate(2-) + NAD(+) in the intracellular. 5-methyltetrahydrofolate:NAD+ oxidoreductase (EC 1.5.1.20), encoded by MetaCyc_GIVN_338_MONOMER.
- H2O + cis-aconitate(3-) <-> isocitrate(3-) in the intracellular. isocitrate hydro-lyase (cis-aconitate-forming) (EC 4.2.1.3), encoded by SMB_RS05115.
- CO(2) + 2-oxoglutarate + NADPH <-> NADP(+) + isocitrate(3-) in the intracellular. Isocitrate:NADP+ oxidoreductase (decarboxylating) (EC 1.1.1.42), encoded by SMB_RS05120.
- (6R)-5,10-methylenetetrahydrofolate + NADP(+) <-> (6R)-5,10-methenyltetrahydrofolate + NADPH in the intracellular. 5,10-methylenetetrahydrofolate:NADP+ oxidoreductase (EC 1.5.1.5), encoded by SMB_RS10680 or MetaCyc_GIVN_2155_MONOMER.
- H2O + (6R)-5,10-methenyltetrahydrofolate <-> H(+) + 10-formyltetrahydrofolate(2-) in the intracellular. 5,10-Methenyltetrahydrofolate 5-hydrolase (decyclizing) (EC 3.5.4.9, 6.3.4.3), encoded by SMB_RS10680 or MetaCyc_GIVN_2155_MONOMER or MetaCyc_GIVN_2382_MONOMER.
- ATP + formate + (6S)-5,6,7,8-tetrahydrofolate <-> 10-formyltetrahydrofolate(2-) + ADP + phosphate in the intracellular. Formate:tetrahydrofolate ligase (ADP-forming) (EC 3.5.4.9, 6.3.4.3), encoded by SMB_RS16400 or purN or purH or SMB_RS12495 or MetaCyc_GIVN_3317_MONOMER.
- formate + NADP(+) <-> CO(2) + NADPH in the intracellular. formate:NADP+ oxidoreductase (EC 1.2.1.2, 1.2.1.43), no gene assigned.
- 2 H(+) + CO(2) + 2 reduced ferredoxin + succinyl-CoA(5-) <-> CoA + 2 oxidized ferredoxin + 2-oxoglutarate in the intracellular. 2-oxoglutarate:ferredoxin oxidoreductase (decarboxylating) (EC 1.2.7.3), encoded by SMB_RS12560 or SMB_RS12565.
- CO(2) + reduced ferredoxin <-> oxidized ferredoxin + H2O + carbon monoxide(1+) in the intracellular. carbon-monoxide,water:ferredoxin oxidoreductase (EC 1.2.7.4), encoded by cooS or cooS.
- H(+) + CO(2) + reduced ferredoxin + acetyl-CoA(4-) <-> CoA + oxidized ferredoxin + pyruvate in the intracellular. pyruvate:ferredoxin 2-oxidoreductase (CoA-acetylating) (EC 1.2.7.-, 1.2.7.1), encoded by nifJ or nifJ or pflB or MetaCyc_GIVN_2300_MONOMER or MetaCyc_GIVN_2576_MONOMER.
- pyruvate + ATP + bicarbonate <-> H(+) + oxaloacetate + ADP + phosphate in the intracellular. Pyruvate:carbon-dioxide ligase (ADP-forming) (EC 6.4.1.1), encoded by SMB_RS13550 or MetaCyc_GIVN_2738_MONOMER.
- H2O + pyruvate + ATP <-> 2 H(+) + AMP + phosphoenolpyruvate + phosphate in the intracellular. ATP:pyruvate,water phosphotransferase (EC 2.7.9.2), encoded by ppsA or SMB_RS04240 or pyk or pyk or MetaCyc_GIVN_586_MONOMER or MetaCyc_GIVN_853_MONOMER or MetaCyc_GIVN_857_MONOMER.
- H2O + cis-aconitate(3-) <-> citrate in the intracellular. citrate hydro-lyase (cis-aconitate-forming) (EC 4.2.1.3, 4.2.1.4), encoded by SMB_RS05115 or MetaCyc_GIVN_1032_MONOMER.
- CoA + acetoacetyl-CoA(4-) <-> 2 acetyl-CoA(4-) in the intracellular. Acetyl-CoA:acetyl-CoA C-acetyltransferase (EC 2.3.1.16, 2.3.1.9), encoded by SMB_RS14730 or SMB_RS19565.
- CoA + acetyl phosphate(2-) <-> acetyl-CoA(4-) + phosphate in the intracellular. acetyl-CoA:phosphate acetyltransferase (EC 2.3.1.8), encoded by pta or MetaCyc_GIVN_1809_MONOMER.
- H(+) + malonyl-CoA(5-) + ADP + phosphate <-> acetyl-CoA(4-) + ATP + bicarbonate in the intracellular. Acetyl-CoA:carbon-dioxide ligase (ADP-forming) (EC 6.4.1.2), encoded by SMB_RS18265 or accD or SMB_RS18275 or accB.
- diphosphate(3-) + AMP + acetyl-CoA(4-) <-> CoA + acetate + ATP in the intracellular. Acetate:CoA ligase (AMP-forming) (EC 6.2.1.1), no gene assigned.
- acetyl phosphate(2-) + ADP <-> acetate + ATP in the intracellular. ATP:acetate phosphotransferase (EC 2.7.2.1, 2.7.2.15), encoded by SMB_RS08975 or MetaCyc_GIVN_1810_MONOMER.
- crotonoyl-CoA(4-) <-> vinylacetyl-CoA(4-) in the intracellular. Vinylacetyl-CoA delta3-delta2-isomerase (EC 5.3.3.3), no gene assigned.
- H2O + vinylacetyl-CoA(4-) <-> 4-hydroxybutyryl-CoA(4-) in the intracellular. 4-hydroxybutanoyl-CoA hydro-lyase (EC 4.2.1.120), no gene assigned.